SRR9205804.asm1 (Gibbons-Lab/2021_microbiome_course_data): Channel-type facilitator
Organism: an organism or community that the file does not name
3 reactions and 6 genes.
The model file names no subsystems; reactions are grouped by the subsystem or pathway that their identifiers have in BiGG, VMH, KEGG or MetaCyc, so a group may be only a fragment of its pathway.

- H+ [extracellular space] + Potassium [cytosol] → H+ [cytosol] + Potassium [extracellular space]. Potassium transport out via proton antiport, encoded by k141_16_34.
- Nitrite [cytosol] ⇌ Nitrite [extracellular space]. Nitrite transport, extracellular, encoded by k141_92_100.
- Zinc [extracellular space] → Zinc [cytosol]. Cation Diffusion Facilitator (Cdf) Tcdb:2.A.4.2.3, encoded by k141_15_86 or k141_32_105 or k141_44_267 or k141_7_45.

Genes: k141_16_34, k141_92_100, k141_15_86, k141_32_105, k141_44_267, k141_7_45